YL58 (AGStecher/OMM12-Resource): felinine and 3-methyl-3-sulfanylbutan-1-ol biosynthesis
Organism: Blautia producta
7 reactions and 2 genes.

1. L-Cysteine hydrogen-sulfide-lyase (deaminating; pyruvate-forming) (rxn00566_c0), EC 4.4.1.13, 4.4.1.6, 4.4.1.8
   H2O + L-Cysteine -> H+ + Pyruvate + NH3 + H2S  (cytosol)
   Genes: QQQ93901_1 or QQQ95382_1
   KEGG R00782; MetaNetX MNXR96994

2. L-Cystine L-Cysteine-lyase (deaminating) (rxn01735_c0), EC 4.4.1.13, 4.4.1.6, 4.4.1.8
   H2O + L-Cystine <-> Pyruvate + NH3 + Thiocysteine  (cytosol)
   Genes: QQQ93901_1 or QQQ95382_1
   KEGG R02408; MetaNetX MNXR96943

3. Cystathionine L-homocysteine-lyase (deaminating) (rxn00950_c0), EC 4.4.1.13, 4.4.1.6, 4.4.1.8
   H2O + Cystathionine -> Pyruvate + NH3 + Homocysteine  (cytosol)
   Genes: QQQ93901_1 or QQQ95382_1

4. Selenocystathionine L-homocysteine-lyase (deaminating) (rxn03379_c0), EC 4.4.1.13, 4.4.1.6, 4.4.1.8
   H2O + Selenocystathionine -> Pyruvate + NH3 + Selenohomocysteine  (cytosol)
   Genes: QQQ93901_1 or QQQ95382_1
   KEGG R04941; MetaNetX MNXR104316

5. S-Alkyl-L-cysteine alkylthiol-lyase (deaminating) (rxn06282_c0), EC 4.4.1.13, 4.4.1.6, 4.4.1.8
   H2O + H+ + S-Alkyl-L-cysteine -> Pyruvate + NH3 + Alkyl thiol  (cytosol)
   Genes: QQQ93901_1 or QQQ95382_1
   KEGG R02953; MetaNetX MNXR107849

6. RS-CH2-CH(NH3+)COO- thiol-lyase (deaminating) (rxn06404_c0), EC 4.4.1.13, 4.4.1.6, 4.4.1.8
   H2O + H+ + S-Aryl-L-cysteine -> Pyruvate + NH3 + RSH  (cytosol)
   Genes: QQQ93901_1 or QQQ95382_1
   KEGG R03528; MetaNetX MNXR108231

7. L-cystathionine L-homocysteine-lyase (deaminating; pyruvate-forming) (rxn15166_c0), EC 4.4.1.13, 4.4.1.6, 4.4.1.8
   H2O + (2R)-2-azaniumyl-4-{[(2R)-2-azaniumyl-2-carboxylatoethyl]sulfanyl}butanoate -> Pyruvate + NH3 + Homocysteine  (cytosol)
   Genes: QQQ93901_1 or QQQ95382_1